Reactions with no subsystem in Burkholderia pseudomallei (strain 1710b) (part 3 of 8)
Subsystem of Path2Models BMID000000141029, a genome-scale metabolic model of Burkholderia pseudomallei (strain 1710b). It holds 972 reactions and 880 genes.

- H(+) + 5-methoxy-2-methyl-3-octaprenylhydroquinone + S-adenosyl-L-homocysteine <-> S-adenosyl-L-methionine + 6-methoxy-2-octaprenylhydroquinone in the intracellular. MNXR36762_i (EC 2.1.1.201), encoded by MetaCyc_GBYB_703_MONOMER.
- H(+) + S-adenosyl-L-homocysteine + a protein L-β-isoaspartate α-methyl ester <-> S-adenosyl-L-methionine + a [protein]-L-β-isoaspartate in the intracellular. MNXR19361_i (EC 2.1.1.77), encoded by MetaCyc_GBYB_2367_MONOMER or MetaCyc_GBYB_3124_MONOMER.
- S-adenosyl-L-homocysteine + N7-methylguanine46 in tRNA <-> guanine46 in tRNA + S-adenosyl-L-methionine in the intracellular. MNXR24845_i (EC 2.1.1.33), encoded by MetaCyc_GBYB_3119_MONOMER.
- S-adenosyl-L-homocysteine + cobalt-precorrin-5A <-> S-adenosyl-L-methionine + cobalt-precorrin-4 in the intracellular. MNXR37817_i (EC 2.1.1.133), encoded by MetaCyc_GBYB_2117_MONOMER.
- H(+) + S-adenosyl-L-methionine + cobalt-precorrin-3 <-> S-adenosyl-L-homocysteine + cobalt-precorrin-4 in the intracellular. MNXR37816_i (EC 2.1.1.131), encoded by MetaCyc_GBYB_2110_MONOMER.
- precorrin-7: C44H52N4O14 + S-adenosyl-L-methionine <-> precorrin-8X(7-) + S-adenosyl-L-homocysteine + 2 H(+) in the intracellular. RXN-13826, encoded by MetaCyc_GBYB_2114_MONOMER.
- precorrin-6B + S-adenosyl-L-methionine <-> precorrin-7: C44H52N4O14 + S-adenosyl-L-homocysteine + CO(2) + 3 H(+) in the intracellular. RXN-13824, encoded by MetaCyc_GBYB_2114_MONOMER.
- H(+) + precorrin-3A(7-) + S-adenosyl-L-homocysteine <-> S-adenosyl-L-methionine + precorrin-2(7-) in the intracellular. MNXR4115_i (EC 2.1.1.130), encoded by MetaCyc_GBYB_2111_MONOMER.
- 4 H(+) + cobalt-precorrin-2 <-> precorrin-2(7-) + Co(2+) in the intracellular. MNXR63613_i (EC 4.99.1.3), encoded by MetaCyc_GBYB_1172_MONOMER.
- S-adenosyl-L-homocysteine + precorrin-2(7-) <-> S-adenosyl-L-methionine + precorrin-1(8-) in the intracellular. MNXR6043_i (EC 2.1.1.107), encoded by MetaCyc_GBYB_4043_MONOMER or MetaCyc_GBYB_1171_MONOMER or MetaCyc_GBYB_1231_MONOMER.
- H(+) + S-adenosyl-L-homocysteine + precorrin-1(8-) <-> S-adenosyl-L-methionine + uroporphyrinogen III(8-) in the intracellular. S-adenosyl-L-methionine:uroporphyrinogen-III C-methyltransferase (EC 2.1.1.107), encoded by MetaCyc_GBYB_4043_MONOMER or MetaCyc_GBYB_1171_MONOMER or MetaCyc_GBYB_1231_MONOMER.
- 2 H(+) + precorrin-4(8-) + S-adenosyl-L-homocysteine <-> S-adenosyl-L-methionine + precorrin-3B in the intracellular. MNXR36765_i (EC 2.1.1.131), encoded by MetaCyc_GBYB_2110_MONOMER.
- H2O + NAD(+) + precorrin-3B <-> H(+) + NADH(2-) + precorrin-3A(7-) + dioxygen in the intracellular. MNXR37261_i (EC 1.14.13.83), encoded by MetaCyc_GBYB_2113_MONOMER.
- H(+) + NADH(2-) + 4-hydroxybenzoyl-acetyl-CoA <-> 3-(4-hydroxyphenyl)-3-hydroxy-propionyl-CoA + NAD(+) in the intracellular. MNXR21331_i (EC 1.1.1.35), encoded by MetaCyc_GBYB_858_MONOMER or MetaCyc_GBYB_1079_MONOMER or MetaCyc_GBYB_1576_MONOMER.
- H2O + 4-coumaroyl-CoA <-> 3-(4-hydroxyphenyl)-3-hydroxy-propionyl-CoA in the intracellular. MNXR21330_i (EC 4.2.1.17), encoded by MetaCyc_GBYB_5981_MONOMER or MetaCyc_GBYB_6081_MONOMER or MetaCyc_GBYB_634_MONOMER or MetaCyc_GBYB_4267_MONOMER or MetaCyc_GBYB_4950_MONOMER or MetaCyc_GBYB_5980_MONOMER or MetaCyc_GBYB_6159_MONOMER or MetaCyc_GBYB_6410_MONOMER or MetaCyc_GBYB_603_MONOMER or MetaCyc_GBYB_861_MONOMER or MetaCyc_GBYB_1463_MONOMER or MetaCyc_GBYB_1985_MONOMER or MetaCyc_GBYB_3563_MONOMER or MetaCyc_GBYB_3566_MONOMER.
- H(+) + NADH(2-) + 3-oxohexanoyl-CoA <-> (S)-3-hydroxyhexanoyl-CoA + NAD(+) in the intracellular. MNXR62629_i (EC 1.1.1.35), encoded by MetaCyc_GBYB_858_MONOMER or MetaCyc_GBYB_1079_MONOMER or MetaCyc_GBYB_1576_MONOMER.
- H(+) + NADH(2-) + 3-oxodecanoyl-CoA <-> (S)-3-hydroxydecanoyl-CoA + NAD(+) in the intracellular. MNXR62610_i (EC 1.1.1.35), encoded by MetaCyc_GBYB_858_MONOMER or MetaCyc_GBYB_1079_MONOMER or MetaCyc_GBYB_1576_MONOMER.
- H(+) + NADH(2-) + 3-[(3aS,4S,5R,7aS)-5-hydroxy-7a-methyl-1-oxo-octahydro-1H-inden-4-yl]-3-oxopropanoyl-CoA <-> NAD(+) + 3-[(3aS,4S,5R,7aS)-5-hydroxy-7a-methyl-1-oxo-octahydro-1H-inden-4-yl]-3-hydroxypropanoyl-CoA in the intracellular. MNXR22345_i (EC 1.1.1.35), encoded by MetaCyc_GBYB_858_MONOMER or MetaCyc_GBYB_1079_MONOMER or MetaCyc_GBYB_1576_MONOMER.
- H2O + (2E)-3-[(3aS,4S,5R,7aS)-5-hydroxy-7a-methyl-1-oxo-octahydro-1H-inden-4-yl]prop-2-enoyl-CoA <-> 3-[(3aS,4S,5R,7aS)-5-hydroxy-7a-methyl-1-oxo-octahydro-1H-inden-4-yl]-3-hydroxypropanoyl-CoA in the intracellular. MNXR22344_i (EC 4.2.1.-), no gene assigned.
- H(+) + NADH(2-) + 3,24-dioxocholest-4-en-26-oyl-CoA <-> NAD(+) + 24-hydroxy-3-oxocholest-4-en-26-oyl-CoA in the intracellular. MNXR22320_i (EC 1.1.1.35), encoded by MetaCyc_GBYB_858_MONOMER or MetaCyc_GBYB_1079_MONOMER or MetaCyc_GBYB_1576_MONOMER.
- H2O + 3-oxocholest-4,24-dien-26-oyl-CoA <-> 24-hydroxy-3-oxocholest-4-en-26-oyl-CoA in the intracellular. MNXR22319_i (EC 4.2.1.-), no gene assigned.
- 4 H(+) + NADH(2-) + 3-oxocholest-4-en-26-oate <-> 3-oxocholest-4-en-26-al + H2O + NAD(+) in the intracellular. MNXR62693_i (EC 1.2.1.-), encoded by MetaCyc_GBYB_4515_MONOMER.
- H(+) + NADH(2-) + dioxygen + 3-oxocholest-4-en-26-ol <-> 3-oxocholest-4-en-26-al + 2 H2O + NAD(+) in the intracellular. MNXR62694_i (EC 1.1.1.-), encoded by MetaCyc_GBYB_4515_MONOMER.
- H(+) + NADH(2-) + bicarbonate + propanoyl-CoA <-> CoA + H2O + NAD(+) + (S)-methylmalonate semialdehyde in the intracellular. MNXR62331_i (EC 1.2.1.27), no gene assigned.
- (R)-methylmalonate-semialdehyde <-> (S)-methylmalonate semialdehyde in the intracellular. RXN-14056, no gene assigned.
- H(+) + NADH(2-) + 2-methylacetoacetyl-CoA(4-) <-> 2-methyl-3-hydroxybutyryl-CoA + NAD(+) in the intracellular. MNXR61443_i (EC 1.1.1.178), encoded by MetaCyc_GBYB_1079_MONOMER.
- H2O + 2-methylbut-2-enoyl-CoA <-> 2-methyl-3-hydroxybutyryl-CoA in the intracellular. MNXR64201_i (EC 4.2.1.17), encoded by MetaCyc_GBYB_5981_MONOMER or MetaCyc_GBYB_6081_MONOMER or MetaCyc_GBYB_634_MONOMER or MetaCyc_GBYB_4267_MONOMER or MetaCyc_GBYB_4950_MONOMER or MetaCyc_GBYB_5980_MONOMER or MetaCyc_GBYB_6159_MONOMER or MetaCyc_GBYB_6410_MONOMER or MetaCyc_GBYB_603_MONOMER or MetaCyc_GBYB_861_MONOMER or MetaCyc_GBYB_1463_MONOMER or MetaCyc_GBYB_1985_MONOMER or MetaCyc_GBYB_3563_MONOMER or MetaCyc_GBYB_3566_MONOMER.
- CoA + (S)-3-methyl-2-oxovalerate + NAD(+) <-> NADH(2-) + CO(2) + 2-methylbutanoyl-CoA in the intracellular. (S)-3-methyl-2-oxopentanoate:NAD+ 2-oxidoreductase (CoA-methylbutanoylating) (EC 1.2.1.-, 1.2.1.25), encoded by MetaCyc_GBYB_5208_MONOMER.
- 2-methylbutanoyl-CoA + an [apo BCAA dehydrogenase E2 protein] N6-dihydrolipoyl-L-lysine <-> [lipoamide acyltransferase] N6-S-[2-methylbutanoyl]dihydrolipoyl-L-lysine + CoA in the intracellular. MNXR37192_i (EC 2.3.1.168), no gene assigned.
- (S)-3-methyl-2-oxovalerate + an [apo BCAA dehydrogenase E2 protein] N6-lipoyl-L-lysine <-> [lipoamide acyltransferase] N6-S-[2-methylbutanoyl]dihydrolipoyl-L-lysine + CO(2) in the intracellular. MNXR20554_i (EC 1.2.4.4), encoded by MetaCyc_GBYB_5207_MONOMER or MetaCyc_GBYB_5209_MONOMER.
- 2 H(+) + urea-1-carboxylate + ADP + phosphate <-> urea + CO(2) + H2O + ATP in the intracellular. MNXR11510_i (EC 6.3.4.6), encoded by MetaCyc_GBYB_5517_MONOMER or MetaCyc_GBYB_448_MONOMER or MetaCyc_GBYB_5518_MONOMER.
- CO(2) + reduced ferredoxin + propanoyl-CoA <-> CoA + 2-oxobutanoate + oxidized ferredoxin in the intracellular. MNXR61479_i (EC 1.2.7.2), encoded by MetaCyc_GBYB_563_MONOMER.
- alpha-aminobutyric acid + H2O <-> 2-oxobutanoate + NH4(+) + 2 H(+) in the intracellular. RXN-14033, encoded by MetaCyc_GBYB_6309_MONOMER.
- H2O + a [protein]-L-glutamine <-> NH4(+) + peptidyl-glutamate in the intracellular. MNXR61902_i (EC 3.5.1.44), encoded by MetaCyc_GBYB_72_MONOMER.
- a [glycine-cleavage complex H protein] N6-aminomethyldihydrolipoyl-L-lysine + (6S)-5,6,7,8-tetrahydrofolate <-> a [glycine-cleavage complex H protein] N6-dihydrolipoyl-L-lysine + NH4(+) + (6R)-5,10-methylenetetrahydrofolate in the intracellular. MNXR20390_i (EC 2.1.2.10), encoded by MetaCyc_GBYB_2445_MONOMER or MetaCyc_GBYB_127_MONOMER.
- H(+) + NADH(2-) + a [glycine-cleavage complex H protein] N6-lipoyl-L-lysine <-> a [glycine-cleavage complex H protein] N6-dihydrolipoyl-L-lysine + NAD(+) in the intracellular. MNXR23378_i (EC 1.8.1.4), no gene assigned.
- H2O + 2 NAD(+) + UDP-N-acetyl-alpha-D-mannosamine <-> 3 H(+) + 2 NADH(2-) + UDP-N-acetyl-beta-D-mannosaminouronate in the intracellular. MNXR64215_i (EC 1.1.1.-), encoded by MetaCyc_GBYB_4715_MONOMER.
- H(+) + UDP + beta-D-ManNAcA-(1->4)-alpha-D-GlcNAc-1-diphospho-ditrans,octacis-undecaprenol <-> N-acetyl-D-glucosaminyldiphospho-ditrans,octacis-undecaprenol + UDP-N-acetyl-beta-D-mannosaminouronate in the intracellular. MNXR56888_i (EC 2.4.1.180), no gene assigned.
- UDP-N-acetyl-alpha-D-glucosamine(2-) + ditrans,octacis-undecaprenyl phosphate <-> N-acetyl-D-glucosaminyldiphospho-ditrans,octacis-undecaprenol + UMP(2-) in the intracellular. UDP-N-acetyl-D-glucosamine:undecaprenyl-phosphate N-acetyl-D-glucosamine phosphotransferase (EC 2.7.8.33), no gene assigned.
- UDP-N-acetylmuramoyl-L-alanyl-D-glutamyl-6-carboxy-L-lysyl-D-alanyl-D-alanine + trans,octacis-decaprenyl phosphate <-> N-acetylmuramoyl-pentapeptide-diphospho-decaprenol + UMP(2-) in the intracellular. MNXR62269_i (EC 2.7.8.-), encoded by MetaCyc_GBYB_3548_MONOMER.
- H(+) + N-acetylglucosamine--N-acetylmuramyl-(pentapeptide) pyrophosphoryl-decaprenol + UDP <-> N-acetylmuramoyl-pentapeptide-diphospho-decaprenol + UDP-N-acetyl-alpha-D-glucosamine(2-) in the intracellular. MNXR62270_i (EC 2.4.1.227), encoded by MetaCyc_GBYB_3545_MONOMER.
- H(+) + N-acetylmuramoyl-L-alanyl-D-glutamyl-L-lysyl-D-alanine-diphosphoundecaprenyl-N-acetylglucosamine + UDP <-> N-acetylmuramoyl-L-alanyl-γ-D-glutamyl-L-lysyl- D-alanyl-diphosphoundecaprenol + UDP-N-acetyl-alpha-D-glucosamine(2-) in the intracellular. MNXR62354_i (EC 2.4.1.227), encoded by MetaCyc_GBYB_3545_MONOMER.
- ditrans,octacis-undecaprenyl phosphate + UDP-N-acetylmuramoyl-L-alanyl-γ-D-glutamyl-L-lysyl-D-alanine <-> N-acetylmuramoyl-L-alanyl-γ-D-glutamyl-L-lysyl- D-alanyl-diphosphoundecaprenol + UMP(2-) in the intracellular. MNXR37391_i (EC 2.7.8.13), encoded by MetaCyc_GBYB_3548_MONOMER.
- UDP-N-acetylmuramoyl-L-alanyl-gamma-D-glutamyl-L-lysyl-D-alanyl-D-alanine(3-) + ditrans,octacis-undecaprenyl phosphate <-> undecaprenyldiphosphonato-N-acetylmuramoyl-L-alanyl-D-gamma-glutamyl-L-lysyl-D-alanyl-D-alanine + UMP(2-) in the intracellular. MNXR36198_i (EC 2.7.8.13), encoded by MetaCyc_GBYB_3548_MONOMER.
- UMP(2-) + α-D-galactosyl-diphosphoundecaprenol <-> ditrans,octacis-undecaprenyl phosphate + UDP-alpha-D-galactose in the intracellular. MNXR61617_i (EC 2.7.8.6), encoded by MetaCyc_GBYB_3275_MONOMER.
- H(+) + UDP + galactosyl-glucosyl-(heptosyl)3-Kdo2-lipid A-bisphosphate <-> UDP-alpha-D-galactose + glucosyl-(heptosyl)3-Kdo2-lipid A-bisphosphate in the intracellular. MNXR63879_i (EC 2.4.1.44), no gene assigned.
- H(+) + ADP + glucosyl-(heptosyl)3-Kdo2-lipid A-bisphosphate <-> ATP + glucosyl-(heptosyl)3-Kdo2-lipid A-phosphate in the intracellular. MNXR37957_i (EC 2.7.1.-), no gene assigned.
- H(+) + ADP + glucosyl-(heptosyl)3-Kdo2-lipid A-phosphate <-> ADP-L-glycero-beta-D-manno-heptose + glucosyl-(heptosyl)2-Kdo2-lipid A-phosphate in the intracellular. MNXR37956_i (EC 2.4.-.-), encoded by MetaCyc_GBYB_5183_MONOMER.
- H(+) + ADP + glucosyl-(heptosyl)2-Kdo2-lipid A-phosphate <-> ATP + glucosyl-(heptosyl)2-Kdo2-lipid A in the intracellular. MNXR37955_i (EC 2.7.1.-), no gene assigned.
- H(+) + UDP + glucosyl-(heptosyl)2-Kdo2-lipid A <-> UDP-D-glucose(2-) + (heptosyl)2-Kdo2-lipid A in the intracellular. MNXR63878_i (EC 2.4.1.-), no gene assigned.
- H(+) + ADP + (heptosyl)2-Kdo2-lipid A <-> ADP-L-glycero-beta-D-manno-heptose + heptosyl-Kdo2-lipid A in the intracellular. MNXR37951_i (EC 2.-.-.-), encoded by MetaCyc_GBYB_5183_MONOMER or MetaCyc_GBYB_990_MONOMER.
- H(+) + ADP + lipid A-core <-> ADP-L-glycero-beta-D-manno-heptose + galactosyl-(glucosyl)3-(heptosyl)3-Kdo2-lipid A-bisphosphate in the intracellular. MNXR37961_i (EC 2.4.-.-), no gene assigned.
- H(+) + UDP + galactosyl-(glucosyl)3-(heptosyl)3-Kdo2-lipid A-bisphosphate <-> UDP-D-glucose(2-) + galactosyl-(glucosyl)2-(heptosyl)3-Kdo2-lipid A-bisphosphate in the intracellular. MNXR63881_i (EC 2.4.1.58), no gene assigned.
- H(+) + UDP + galactosyl-(glucosyl)2-(heptosyl)3-Kdo2-lipid A-bisphosphate <-> UDP-D-glucose(2-) + galactosyl-glucosyl-(heptosyl)3-Kdo2-lipid A-bisphosphate in the intracellular. MNXR63880_i (EC 2.4.1.73), no gene assigned.
- UDP + a 1,3-β-D-glucan <-> UDP-D-glucose(2-) + a 1,3-β-D-glucan in the intracellular. MNXR61476_i (EC 2.4.1.34), encoded by MetaCyc_GBYB_6108_MONOMER.
- H(+) + UDP + D-glucosyl-N-acylsphingosine <-> N-acylsphingosine + UDP-D-glucose(2-) in the intracellular. MNXR61900_i (EC 2.4.1.80), encoded by MetaCyc_GBYB_488_MONOMER or MetaCyc_GBYB_2860_MONOMER.
- H(+) + UDP + D-glucosyl-N-acylsphingosine <-> UDP-D-glucose(2-) + a plant ceramide (I) in the intracellular. MNXR63387_i (EC 2.4.1.80), encoded by MetaCyc_GBYB_488_MONOMER or MetaCyc_GBYB_2860_MONOMER.
- cellulose + UDP <-> cellulose + UDP-D-glucose(2-) in the intracellular. MNXR61899_i (EC 2.4.1.12), encoded by MetaCyc_GBYB_4431_MONOMER or MetaCyc_GBYB_4424_MONOMER.
- cellodextrin <-> cellulose + H2O in the intracellular. MNXR49662_i (EC 3.2.1.4), encoded by MetaCyc_GBYB_4550_MONOMER or MetaCyc_GBYB_5175_MONOMER or MetaCyc_GBYB_1340_MONOMER or MetaCyc_GBYB_4430_MONOMER.
- H(+) + heptosyl-Kdo2-lipid IVA + ADP <-> (KDO)2-lipid IVA + ADP-L-glycero-beta-D-manno-heptose in the intracellular. MNXR24189_i, encoded by MetaCyc_GBYB_3061_MONOMER or MetaCyc_GBYB_3142_MONOMER.
- 2 H(+) + ADP-L-glycero-beta-D-manno-heptose + Kdo2-lipid A(6-) <-> ADP + heptosyl-Kdo2-lipid A in the intracellular. MNXR37953_i (EC 2.4.-.-), encoded by MetaCyc_GBYB_3061_MONOMER or MetaCyc_GBYB_3142_MONOMER.
- UDP-N-acetyl-alpha-D-glucosamine(2-) + an (3R)-3-hydroxymyristoyl-[acp] <-> UDP-3-O-[(3R)-3-hydroxytetradecanoyl]-N-acetyl-alpha-D-glucosamine + holo-[acyl-carrier protein] in the intracellular. MNXR38095_i (EC 2.3.1.129), encoded by MetaCyc_GBYB_2570_MONOMER.
- a cis-delta11-3-oxo-C30:1-[acp] + CO(2) + holo-[acyl-carrier protein] <-> a cis-delta9-C28:1-[acp] + a malonyl-[acp] in the intracellular. MNXR64020_i (EC 2.3.1.41), encoded by MetaCyc_GBYB_5835_MONOMER or MetaCyc_GBYB_6407_MONOMER or MetaCyc_GBYB_2903_MONOMER or MetaCyc_GBYB_2907_MONOMER.
- a cis-delta5-C24:1-[acp] + a malonyl-[acp] <-> a cis-delta7-3-oxo-C26:1-[acp] + CO(2) + holo-[acyl-carrier protein] in the intracellular. MNXR64045_i (EC 2.3.1.41), encoded by MetaCyc_GBYB_5835_MONOMER or MetaCyc_GBYB_6407_MONOMER or MetaCyc_GBYB_2903_MONOMER or MetaCyc_GBYB_2907_MONOMER.
- CO(2) + a 3-oxo-palmitoyl-[acp] + holo-[acyl-carrier protein] <-> a myristoyl-[acp] + a malonyl-[acp] in the intracellular. MNXR37885_i (EC 2.3.1.41), encoded by MetaCyc_GBYB_5835_MONOMER or MetaCyc_GBYB_6407_MONOMER or MetaCyc_GBYB_2903_MONOMER or MetaCyc_GBYB_2907_MONOMER.
- H(+) + a myristoyl-[acp] + malonyl-CoA <-> CoA + CO(2) + a 3-oxo-palmitoyl-[acp] in the intracellular. MNXR63797_i (EC 2.3.1.41), encoded by MetaCyc_GBYB_5275_MONOMER or MetaCyc_GBYB_5834_MONOMER or MetaCyc_GBYB_5835_MONOMER or MetaCyc_GBYB_6104_MONOMER or MetaCyc_GBYB_6407_MONOMER or MetaCyc_GBYB_176_MONOMER or MetaCyc_GBYB_2138_MONOMER or MetaCyc_GBYB_2456_MONOMER or MetaCyc_GBYB_2903_MONOMER or MetaCyc_GBYB_2907_MONOMER or MetaCyc_GBYB_3556_MONOMER.
- H(+) + NADPH + a 3-oxo-palmitoyl-[acp] <-> an (R)-3-hydroxypalmitoyl-[acp] + NADP(+) in the intracellular. MNXR23882_i (EC 1.1.1.100), no gene assigned.
- H2O + a trans hexadecenoyl-[acp] <-> an (R)-3-hydroxypalmitoyl-[acp] in the intracellular. MNXR20008_i (EC 4.2.1.59), no gene assigned.
- H(+) + NADPH + a trans oct-2-enoyl-[acp] <-> NADP(+) + an octanoyl-[acp] in the intracellular. MNXR23869_i (EC 1.3.1.39), encoded by MetaCyc_GBYB_6104_MONOMER or MetaCyc_GBYB_176_MONOMER or MetaCyc_GBYB_2138_MONOMER or MetaCyc_GBYB_2456_MONOMER or MetaCyc_GBYB_3556_MONOMER.
- CO(2) + a 3-oxo-decanoyl-[acp] + holo-[acyl-carrier protein] <-> an octanoyl-[acp] + a malonyl-[acp] in the intracellular. MNXR37882_i (EC 2.3.1.41), no gene assigned.
- H(+) + 5'-S-methyl-5'-thioadenosine + VAI-2 + holo-[acyl-carrier protein] <-> S-adenosyl-L-methionine + an octanoyl-[acp] in the intracellular. MNXR62130_i (EC 2.3.1.184), encoded by MetaCyc_GBYB_3943_MONOMER or MetaCyc_GBYB_4416_MONOMER or MetaCyc_GBYB_6281_MONOMER.
- H(+) + an octanoyl-[acp] + malonyl-CoA <-> CoA + CO(2) + a 3-oxo-decanoyl-[acp] in the intracellular. MNXR63794_i (EC 2.3.1.41), encoded by MetaCyc_GBYB_5275_MONOMER or MetaCyc_GBYB_5834_MONOMER or MetaCyc_GBYB_5835_MONOMER or MetaCyc_GBYB_6104_MONOMER or MetaCyc_GBYB_6407_MONOMER or MetaCyc_GBYB_176_MONOMER or MetaCyc_GBYB_2138_MONOMER or MetaCyc_GBYB_2456_MONOMER or MetaCyc_GBYB_2903_MONOMER or MetaCyc_GBYB_2907_MONOMER or MetaCyc_GBYB_3556_MONOMER.
- H(+) + NADPH + a 3-oxo-decanoyl-[acp] <-> NADP(+) + an (R)-3-hydroxydecanoyl-[acp] in the intracellular. MNXR23871_i (EC 1.1.1.100), no gene assigned.
- H2O + a trans-Δ2-decenoyl-[acp] <-> an (R)-3-hydroxydecanoyl-[acp] in the intracellular. MNXR20342_i (EC 4.2.1.59), no gene assigned.
- H(+) + plastoquinone-9 + NADPH <-> plastoquinol-9 + NADP(+) in the intracellular. MNXR62581_i (EC 1.6.5.2), encoded by MetaCyc_GBYB_5509_MONOMER.
- 2 plastoquinol-9 + dioxygen <-> 2 plastoquinone-9 + 2 H2O + 4 hnu in the intracellular. MNXR26753_i (EC 1.10.3.9), no gene assigned.
- 2 H(+) + plastoquinol-9 + 2 an oxidized plastocyanin <-> 4 H(+) + plastoquinone-9 + 2 a reduced plastocyanin in the intracellular. Plastoquinol:oxidized-plastocyanin oxidoreductase (EC 1.10.9.1, 1.10.99.1), no gene assigned.
- reduced ferredoxin + an oxidized plastocyanin <-> oxidized ferredoxin + hnu + a reduced plastocyanin in the intracellular. plastocyanin:ferredoxin oxidoreductase (light-dependent) (EC 1.97.1.12), no gene assigned.
- CO(2) + reduced ferredoxin + indol-3-ylacetyl-CoA(4-) <-> CoA + oxidized ferredoxin + 3-(indol-3-yl)pyruvate in the intracellular. 3-(indol-3-yl)pyruvate:ferredoxin oxidoreductase (decarboxylating,CoA-indole-acetylating) (EC 1.2.7.8), encoded by MetaCyc_GBYB_18_MONOMER.
- H(+) + 2 reduced ferredoxin + NADP(+) <-> 2 oxidized ferredoxin + NADPH in the intracellular. Ferredoxin:NADP+ oxidoreductase (EC 1.18.1.2), encoded by MetaCyc_GBYB_427_MONOMER or MetaCyc_GBYB_2640_MONOMER.
- 2 H(+) + reduced ferredoxin <-> oxidized ferredoxin + H2 in the intracellular. hydrogen:ferredoxin oxidoreductase (EC 1.12.7.2, 1.12.99.-), encoded by MetaCyc_GBYB_3905_MONOMER or MetaCyc_GBYB_3906_MONOMER or MetaCyc_GBYB_3907_MONOMER.
- CO(2) + 2 reduced ferredoxin + succinyl-CoA <-> CoA + 2 oxidized ferredoxin + 2-oxoglutarate in the intracellular. MNXR61480_i (EC 1.2.7.3), no gene assigned.
- 2-oxoglutarate + aromatic amino acid <-> L-glutamate + an aromatic oxo-acid in the intracellular. MNXR61606_i (EC 2.6.1.57), encoded by MetaCyc_GBYB_5119_MONOMER or MetaCyc_GBYB_5717_MONOMER or MetaCyc_GBYB_6193_MONOMER.
- H(+) + 2-oxoglutarate + an aminated amine donor <-> L-glutamate + a deaminated amine donor in the intracellular. MNXR62712_i (EC 2.6.1.-), no gene assigned.
- H(+) + an aminated amine donor + vanillin <-> vanillylamine + a deaminated amine donor in the intracellular. MNXR63637_i (EC 2.6.1.-), encoded by MetaCyc_GBYB_5819_MONOMER.
- 2 H2O + 2 ATP + 2 L-glutamine zwitterion + cobyrinate <-> 3 H(+) + 2 ADP + 2 L-glutamate + 2 phosphate + cob(II)yrinic acid a,c diamide(4-) in the intracellular. MNXR63614_i (EC 6.3.5.11), encoded by MetaCyc_GBYB_2093_MONOMER.
- 3 H(+) + flavin mononucleotide + 2 cob(I)yrinate a,c-diamide <-> FMNH2 + 2 cob(II)yrinic acid a,c diamide(4-) in the intracellular. MNXR62101_i (EC 1.16.8.1), no gene assigned.
- H(+) + H2O + glycolaldehyde + flavin mononucleotide + HSO(3)(-) <-> 2-hydroxyethane-1-sulfonate + FMNH2 + dioxygen in the intracellular. MNXR55404_i (EC 1.14.14.5), encoded by MetaCyc_GBYB_1989_MONOMER.
- H(+) + butanal + H2O + flavin mononucleotide + HSO(3)(-) <-> FMNH2 + dioxygen + butane-1-sulfonate in the intracellular. MNXR55407_i (EC 1.14.14.5), encoded by MetaCyc_GBYB_1989_MONOMER.
- H(+) + NADH(2-) + FMNH2 + dioxygen <-> 5,6-dimethylbenzimidazole + D-erythrose 4-phosphate(2-) + unknown + NAD(+) in the intracellular. MNXR23444_i (EC 1.14.99.40), encoded by MetaCyc_GBYB_3222_MONOMER.
- selenophosphate + tRNA containing 5-methylaminomethyl-2-thiouridylate <-> tRNA containing 5-methylaminomethyl-2-selenouridine + unknown in the intracellular. MNXR24134_i, encoded by MetaCyc_GBYB_932_MONOMER.
- H(+) + NADH(2-) + 3-dehydro-2-deoxy-D-gluconate <-> 2-deoxy-D-gluconate + NAD(+) in the intracellular. R04049 (EC 1.1.1.125), encoded by MetaCyc_GBYB_5592_MONOMER or MetaCyc_GBYB_1870_MONOMER.
- H(+) + NADH(2-) + 2D-2,3,5/4,6-pentahydroxycyclohexanone <-> myo-inositol + NAD(+) in the intracellular. MNXR37199_i (EC 1.1.1.18), encoded by MetaCyc_GBYB_1837_MONOMER.
- H2O + myo-inositol monophosphate <-> myo-inositol + phosphate in the intracellular. MNXR37344_i (EC 3.1.3.25), encoded by MetaCyc_GBYB_2689_MONOMER.
- H2O + 1D-myo-inositol 6-phosphate(2-) <-> myo-inositol + phosphate in the intracellular. MNXR58022_i (EC 3.1.3.25), no gene assigned.
- myo-inositol + phosphate <-> 1D-myo-inositol (5)-monophosphate + H2O in the intracellular. MNXR62244_i (EC 3.1.3.25), no gene assigned.
- H2O + 1D-myo-inositol (2) monophosphate <-> myo-inositol + phosphate in the intracellular. MNXR63326_i, no gene assigned.
- 2 H(+) + NADH(2-) + FAD <-> H(+) + FADH2 + NAD(+) in the intracellular. FADH2:NAD+ oxidoreductase (EC 1.5.1.37, 1.5.1.45), encoded by MetaCyc_GBYB_2215_MONOMER.
- H2O + NAD(+) + 3-chlorobenzaldehyde <-> 2 H(+) + NADH(2-) + 3-chlorobenzoate in the intracellular. MNXR24082_i (EC 1.2.1.28), encoded by MetaCyc_GBYB_6160_MONOMER or MetaCyc_GBYB_1050_MONOMER.
- 2 H(+) + AMP + NMNH <-> NADH(2-) + H2O in the intracellular. MNXR9877_i (EC 3.6.1.18, 3.6.1.22, 3.6.1.9), encoded by MetaCyc_GBYB_5558_MONOMER.
- H(+) + NADH(2-) + D-xylulose <-> D-arabinitol + NAD(+) in the intracellular. MNXR6821_i (EC 1.1.1.11), encoded by MetaCyc_GBYB_1047_MONOMER.
- H(+) + NADH(2-) + propanoyl-CoA <-> CoA + NAD(+) + propanal in the intracellular. MNXR62675_i (EC 1.2.1.-), encoded by MetaCyc_GBYB_4689_MONOMER.
- H2O + (S)-1,2-epoxypropane + NAD(+) <-> H(+) + NADH(2-) + propene + dioxygen in the intracellular. alkene,NADH:oxygen oxidoreductase (EC 1.14.13.69), encoded by MetaCyc_GBYB_1151_MONOMER.
- H2O + (R)-1,2-epoxypropane + NAD(+) <-> H(+) + NADH(2-) + propene + dioxygen in the intracellular. alkene,NADH:oxygen oxidoreductase (EC 1.14.13.69), encoded by MetaCyc_GBYB_1151_MONOMER.
- H(+) + NADH(2-) + 2-oxopropyl-CoM(1-) <-> (R)-2-hydroxypropyl-CoM(1-) + NAD(+) in the intracellular. 2-(2-(R)-Hydroxypropylthio)ethanesulfonate dehydrogenase (EC 1.1.1.268), encoded by MetaCyc_GBYB_3486_MONOMER.
- (R)-1,2-epoxypropane + coenzyme M <-> (R)-2-hydroxypropyl-CoM(1-) in the intracellular. (R)-2-hydroxypropyl-CoM:2-mercaptoethanesulfonate lyase (epoxyalkane-ring-forming) (EC 4.4.1.23), no gene assigned.
- H2O + dimethyl sulfide + NAD(+) <-> H(+) + NADH(2-) + dimethyl sulfoxide in the intracellular. MNXR23982_i, encoded by MetaCyc_GBYB_5245_MONOMER.
- H2O + dimethyl sulfide + a menaquinone <-> a menaquinol + dimethyl sulfoxide in the intracellular. MNXR52032_i (EC 1.8.5.3), encoded by MetaCyc_GBYB_5245_MONOMER.
- succinate(2-) + a menaquinone <-> a menaquinol + fumarate(2-) in the intracellular. MNXR52112_i (EC 1.3.5.4), encoded by MetaCyc_GBYB_4589_MONOMER.
- H2O + dinitrogen oxide + a menaquinone <-> 2 nitric oxide + a menaquinol in the intracellular. MNXR62553_i (EC 1.7.5.2), encoded by MetaCyc_GBYB_4272_MONOMER or MetaCyc_GBYB_4273_MONOMER or MetaCyc_GBYB_4274_MONOMER or MetaCyc_GBYB_2802_MONOMER.
- a menaquinol + oxaloacetate <-> a menaquinone + (S)-malate in the intracellular. MNXR52452_i (EC 1.1.5.4), no gene assigned.
- protoporphyrinogen(2-) + 3 a menaquinone <-> 3 a menaquinol + Protoporphyrin in the intracellular. MNXR63934_i (EC 1.3.5.3), no gene assigned.
- a quinone + (S)-malate <-> a quinol + oxaloacetate in the intracellular. MNXR37177_i (EC 1.1.5.4), encoded by MetaCyc_GBYB_5680_MONOMER.
- H(+) + a quinone + NADPH <-> a quinol + NADP(+) in the intracellular. NADPH:quinone oxidoreductase (EC 1.6.5.10, 1.6.5.2), encoded by MetaCyc_GBYB_5483_MONOMER or MetaCyc_GBYB_5509_MONOMER.
- H(+) + NADPH + a 3-oxoacyl-[acp] <-> NADP(+) + a (3R)-3-hydroxyacyl-[acyl-carrier protein] in the intracellular. MNXR19616_i (EC 1.1.1.100), encoded by MetaCyc_GBYB_6104_MONOMER or MetaCyc_GBYB_6176_MONOMER or MetaCyc_GBYB_176_MONOMER or MetaCyc_GBYB_1234_MONOMER or MetaCyc_GBYB_2138_MONOMER or MetaCyc_GBYB_2456_MONOMER or MetaCyc_GBYB_2905_MONOMER or MetaCyc_GBYB_3556_MONOMER.
- H2O + a trans-2-enoyl-[acyl-carrier protein] <-> a (3R)-3-hydroxyacyl-[acyl-carrier protein] in the intracellular. MNXR19611_i (EC 4.2.1.59), encoded by MetaCyc_GBYB_6104_MONOMER or MetaCyc_GBYB_176_MONOMER or MetaCyc_GBYB_2138_MONOMER or MetaCyc_GBYB_2456_MONOMER or MetaCyc_GBYB_3556_MONOMER.
- H(+) + NADPH + a trans-Δ2-decenoyl-[acp] <-> NADP(+) + a decanoyl-[acp] in the intracellular. MNXR23872_i (EC 1.3.1.39), encoded by MetaCyc_GBYB_6104_MONOMER or MetaCyc_GBYB_176_MONOMER or MetaCyc_GBYB_2138_MONOMER or MetaCyc_GBYB_2456_MONOMER or MetaCyc_GBYB_3556_MONOMER.
- CO(2) + a 3-oxo-dodecanoyl-[acp] + holo-[acyl-carrier protein] <-> a decanoyl-[acp] + a malonyl-[acp] in the intracellular. MNXR37883_i (EC 2.3.1.41), encoded by MetaCyc_GBYB_5275_MONOMER or MetaCyc_GBYB_5834_MONOMER.
- H(+) + a decanoyl-[acp] + malonyl-CoA <-> CoA + CO(2) + a 3-oxo-dodecanoyl-[acp] in the intracellular. MNXR63795_i (EC 2.3.1.41), encoded by MetaCyc_GBYB_5275_MONOMER or MetaCyc_GBYB_5834_MONOMER or MetaCyc_GBYB_5835_MONOMER or MetaCyc_GBYB_6104_MONOMER or MetaCyc_GBYB_6407_MONOMER or MetaCyc_GBYB_176_MONOMER or MetaCyc_GBYB_2138_MONOMER or MetaCyc_GBYB_2456_MONOMER or MetaCyc_GBYB_2903_MONOMER or MetaCyc_GBYB_2907_MONOMER or MetaCyc_GBYB_3556_MONOMER.
- H(+) + 5'-S-methyl-5'-thioadenosine + N-(3-oxododecanoyl)homoserine lactone + holo-[acyl-carrier protein] <-> S-adenosyl-L-methionine + a 3-oxo-dodecanoyl-[acp] in the intracellular. MNXR62128_i (EC 2.3.1.184), encoded by MetaCyc_GBYB_3943_MONOMER or MetaCyc_GBYB_4416_MONOMER or MetaCyc_GBYB_6281_MONOMER.
- H(+) + NADPH + a 3-oxo-dodecanoyl-[acp] <-> a (R)-3-hydroxydodecanoyl-[acp] + NADP(+) in the intracellular. MNXR23874_i (EC 1.1.1.100), no gene assigned.
- H2O + a trans dodec-2-enoyl-[acp] <-> a (R)-3-hydroxydodecanoyl-[acp] in the intracellular. MNXR23875_i (EC 4.2.1.59), encoded by MetaCyc_GBYB_6104_MONOMER or MetaCyc_GBYB_176_MONOMER or MetaCyc_GBYB_2138_MONOMER or MetaCyc_GBYB_2456_MONOMER or MetaCyc_GBYB_3556_MONOMER.
- H(+) + NADPH + 3-[(3aS,4S,7aS)-7a-methyl-1,5-dioxo-octahydro-1H-inden-4-yl]propanoyl-CoA <-> 5-hydroxy-3-[(3aS,4S,5R,7aS)-7a-methyl-1,5-dioxo-octahydro-1H-inden-4-yl]propanoyl-CoA + NADP(+) in the intracellular. MNXR22342_i (EC 1.1.1.145), no gene assigned.
- AH2 + (2E)-3-[(3aS,4S,5R,7aS)-5-hydroxy-7a-methyl-1-oxo-octahydro-1H-inden-4-yl]prop-2-enoyl-CoA <-> 5-hydroxy-3-[(3aS,4S,5R,7aS)-7a-methyl-1,5-dioxo-octahydro-1H-inden-4-yl]propanoyl-CoA + an oxidized electron acceptor in the intracellular. MNXR62680_i (EC 1.3.99.-), no gene assigned.
- H2O + hydroxylamine + an oxidized electron acceptor <-> NH4(+) + AH2 + dioxygen in the intracellular. ammonia monooxygenase (EC 1.14.99.39), no gene assigned.
- AH2 + L-sorbopyranose <-> D-glucitol + an oxidized electron acceptor in the intracellular. D-Sorbitol:(acceptor) 1-oxidoreductase (EC 1.1.99.21), encoded by MetaCyc_GBYB_6387_MONOMER or MetaCyc_GBYB_6388_MONOMER or MetaCyc_GBYB_1031_MONOMER.
- H(+) + H2O + (Z)-3-aminoacrylate + an oxidized electron acceptor <-> AH2 + (Z)-3-aminoperacrylic acid in the intracellular. MNXR63946_i, no gene assigned.
- octan-1-ol + an oxidized electron acceptor <-> AH2 + octanal in the intracellular. MNXR62089_i (EC 1.1.99.-), encoded by MetaCyc_GBYB_411_MONOMER.
- H(+) + 2-acetyllactate + an oxidized electron acceptor <-> CO(2) + butane-2,3-dione + AH2 in the intracellular. MNXR63289_i, no gene assigned.
- 4 H(+) + 2 4-hydroxy-1-pyrroline-2-carboxylate + AH2 <-> 2 cis-4-hydroxy-D-proline zwitterion + an oxidized electron acceptor in the intracellular. MNXR63425_i (EC 1.5.1.-), no gene assigned.
- H2O + isoquinoline + an oxidized electron acceptor <-> AH2 + isoquinolin-1(2H)-one in the intracellular. Isoquinoline:acceptor 1-oxidoreductase (hydroxylating) (EC 1.3.99.16), encoded by MetaCyc_GBYB_6047_MONOMER or MetaCyc_GBYB_6048_MONOMER.
- AH2 + 2-dehydro-D-gluconate <-> D-gluconate + an oxidized electron acceptor in the intracellular. D-Gluconate:acceptor 2-oxidoreductase (EC 1.1.99.3), encoded by MetaCyc_GBYB_950_MONOMER.
- CO(2) + phosphoenolpyruvate + IDP <-> ITP(3-) + oxaloacetate in the intracellular. MNXR62608_i (EC 4.1.1.32), encoded by MetaCyc_GBYB_1575_MONOMER.
- H2O + oxaloacetate + propanoyl-CoA <-> H(+) + CoA + (2S,3S)-2-methylcitrate(3-) in the intracellular. MNXR61478_i (EC 2.3.3.5), encoded by MetaCyc_GBYB_5535_MONOMER.
- (Z)-but-2-ene-1,2,3-tricarboxylate + H2O <-> (2S,3S)-2-methylcitrate(3-) in the intracellular. MNXR33677_i (EC 4.2.1.79), encoded by MetaCyc_GBYB_4597_MONOMER.
- oxaloacetate + a [citrate-lyase] (acetyl form) <-> a [citrate-lyase] (citryl form) in the intracellular. MNXR20228_i (EC 4.1.3.34), encoded by MetaCyc_GBYB_5059_MONOMER or MetaCyc_GBYB_4501_MONOMER or MetaCyc_GBYB_5071_MONOMER.
- citrate + a [citrate-lyase] (acetyl form) <-> a [citrate-lyase] (citryl form) + acetate in the intracellular. MNXR20229_i (EC 2.8.3.10), encoded by MetaCyc_GBYB_5059_MONOMER or MetaCyc_GBYB_4501_MONOMER or MetaCyc_GBYB_5071_MONOMER.
- H(+) + S-adenosyl-L-homocysteine + acetate + precorrin-6A <-> precorrin-5(8-) + S-adenosyl-L-methionine + H2O in the intracellular. MNXR32316_i (EC 2.1.1.152), no gene assigned.
- H(+) + DNA-6-Methyl-Amino-Purines + S-adenosyl-L-homocysteine <-> DNA-Adenines + S-adenosyl-L-methionine in the intracellular. R02961 (EC 2.1.1.72), encoded by MetaCyc_GBYB_259_MONOMER.